# De Novo Triacylglycerol Biosynthesis TG(16:0/18:2(9Z,12Z)/22:4(7Z,10Z,13Z,16Z)) (SMP0065256, PW066266)

Organism: Mus musculus
Category: Metabolic

## Steps
1. NADH + Dihydroxyacetone phosphate + Hydrogen Ion => NAD + Glycerol 3-phosphate; enzyme: Glycerol-3-phosphate dehydrogenase [NAD(+)], cytoplasmic (Gpd1)
2. Palmityl-CoA + Glycerol 3-phosphate => Coenzyme A + LPA(16:0/0:0); enzyme: Glycerol-3-phosphate acyltransferase 1, mitochondrial (Gpam)
3. Transport: LPA(16:0/0:0) [Mitochondrial Outer Membrane] => LPA(16:0/0:0) [Endoplasmic Reticulum Membrane]
4. Linoleoyl-CoA + LPA(16:0/0:0) => Coenzyme A + PA(16:0/18:2(9Z,12Z)); enzyme: 1-acyl-sn-glycerol-3-phosphate acyltransferase beta (Agpat2)
5. Water + PA(16:0/18:2(9Z,12Z)) => DG(16:0/18:2(9Z,12Z)/0:0) + Phosphate; enzyme: Phosphatidate phosphatase LPIN1 (Lpin1)
6. DG(16:0/18:2(9Z,12Z)/0:0) + Adrenoyl-CoA => Coenzyme A + TG(16:0/18:2(9Z,12Z)/22:4(7Z,10Z,13Z,16Z)); enzyme: Diacylglycerol O-acyltransferase 1 (Dgat1)

## Linked pathways
Glycolysis via Dihydroxyacetone phosphate

## Proteins
Diacylglycerol O-acyltransferase 1 (Dgat1, Q9Z2A7); Glycerol-3-phosphate acyltransferase 1, mitochondrial (Gpam, Q61586); Phosphatidate phosphatase LPIN1 (Lpin1, Q91ZP3); 1-acyl-sn-glycerol-3-phosphate acyltransferase beta (Agpat2, Q8K3K7); Glycerol-3-phosphate dehydrogenase [NAD(+)], cytoplasmic (Gpd1, P13707)

## Metabolites
Adrenoyl-CoA; Coenzyme A; DG(16:0/18:2(9Z,12Z)/0:0); Dihydroxyacetone phosphate; Glycerol 3-phosphate; Hydrogen Ion; LPA(16:0/0:0); Linoleoyl-CoA; NAD; NADH; PA(16:0/18:2(9Z,12Z)); Palmityl-CoA; Phosphate; TG(16:0/18:2(9Z,12Z)/22:4(7Z,10Z,13Z,16Z)); Water

## Description
A triglyceride (TG, triacylglycerol, TAG, or triacylglyceride) is an ester derived from glycerol and three fatty acids. Triglycerides are the main constituents of body fat in humans and other animals, as well as vegetable fat. They are also present in the blood to enable the bidirectional transference of adipose fat and blood glucose from the liver, and are a major component of human skin oils (Wikipedia). De novo biosynthesis of triglycerides is also known as the phosphatidic acid pathway, and it is mainly associated with the liver and adipose tissue. All membrane-localized enzymes are coloured dark green in the image. First, dihydroxyacetone phosphate (or glycerone phosphate) from glycolysis is used by the cytosolic enzyme glycerol-3-phosphate dehydrogenase [NAD(+)] to synthesize sn-glycerol 3-phosphate. Second, the mitochondrial outer membrane enzyme glycerol-3-phosphate acyltransferase esterifies an acyl-group to the sn-1 position of sn-glycerol 3-phosphate to form 1-acyl-sn-glycerol 3-phosphate (lysophosphatidic acid or LPA). The next three steps are localized to the endoplasmic reticulum membrane. The enzyme 1-acyl-sn-glycerol-3-phosphate acyltransferase converts LPA into phosphatidic acid (1,2-diacyl-sn-glycerol 3-phosphate) by esterifying an acyl-group to the sn-2 position of the glycerol backbone. Next, magnesium-dependent phosphatidate phosphatase catalyzes the conversion of phosphatidic acid into diacylglycerol. Last, the enzyme diacylglycerol O-acyltransferase synthesizes triacylglycerol from diacylglycerol and a fatty acyl-CoA.